Pyruvate metabolism in Lactobacillus gasseri
Subsystem of Lactobacillus gasseri SJ-9E-US (Tjmoutinho/Lactobacillus), a genome-scale metabolic model of Lactobacillus gasseri. It holds 6 reactions and 8 genes.
The model file names no subsystems; reactions are grouped by the subsystem or pathway that their identifiers have in BiGG, VMH, KEGG or MetaCyc, so a group may be only a fragment of its pathway.

- 2 Cytochrome c3+ + D-Lactate <=> Pyruvate + 2 H+ + 2 Cytochrome c2+ in the cytosol. (R)-Lactate:ferricytochrome-c 2-oxidoreductase (EC 1.1.2.4), encoded by 575603_._3_._peg_._1339.
- O2 + Phosphate + Pyruvate + H+ => CO2 + H2O2 + Acetylphosphate in the cytosol. Pyruvate:oxygen 2-oxidoreductase (phosphorylating) (EC 1.2.3.3), encoded by 575603_._3_._peg_._1385.
- NAD + D-Lactate <=> NADH + Pyruvate + H+ in the cytosol. (R)-Lactate:NAD+ oxidoreductase (EC 1.1.1.28), encoded by 575603_._3_._peg_._1339 or 575603_._3_._peg_._1339.
- 2 Cytochrome c3+ + L-Lactate <=> Pyruvate + 2 H+ + 2 Cytochrome c2+ in the cytosol. (S)-Lactate:ferricytochrome-c 2-oxidoreductase (EC 1.1.2.3), encoded by 575603_._3_._peg_._1116 or 575603_._3_._peg_._1413 or 575603_._3_._peg_._267 or 575603_._3_._peg_._919.
- Phosphate + Oxaloacetate + H+ <=> H2O + CO2 + Phosphoenolpyruvate in the cytosol. phosphate:oxaloacetate carboxy-lyase (adding phosphate;phosphoenolpyruvate-forming) (EC 4.1.1.31), encoded by 575603_._3_._peg_._506.
- Oxaloacetate + H+ => CO2 + Pyruvate in the cytosol. oxaloacetate carboxy-lyase (pyruvate-forming) (EC 1.1.1.38, 1.1.1.40, 4.1.1.112), encoded by 575603_._3_._peg_._455.